AGORA2 Enterococcus faecium E3346: Citric acid cycle
Organism: Enterococcus faecium E3346
5 reactions and 5 genes.

1. Malate Dehydrogenase (MDH), EC 1.1.1.299, 1.1.1.37
   L-malate + Nicotinamide adenine dinucleotide ⇌ proton + Nicotinamide adenine dinucleotide - reduced + Oxaloacetate  (cytosol)
   Genes: 1138925.3.2338_38.peg or 1138925.3.353_38.peg

2. phosphoenolpyruvate carboxykinase (PPCKr), EC 4.1.1.49
   ATP + Oxaloacetate ⇌ ADP + Carbon dioxide + Phosphoenolpyruvate  (cytosol)
   Genes: OKQ_RS11875

3. malic enzyme (NAD) (ME1), EC 1.1.1.38
   L-malate + Nicotinamide adenine dinucleotide → Carbon dioxide + Nicotinamide adenine dinucleotide - reduced + Pyruvate  (cytosol)
   Genes: OKQ_RS10820

4. fumarate reductase (FRD7), EC 1.3.99.1
   Fumarate + Ubiquinol-8 → Ubiquinone-8 + Succinate  (cytosol)

5. succinate dehydrogenase (SUCD1), EC 1.3.5.2
   Flavin adenine dinucleotide oxidized + Succinate ⇌ Flavin adenine dinucleotide reduced + Fumarate  (cytosol)
   Genes: OKQ_RS10995

Genes: 1138925.3.2338_38.peg, 1138925.3.353_38.peg, OKQ_RS10820, OKQ_RS11875, OKQ_RS10995